Beta-alanine metabolism in Bifidobacterium breve MCC 1605
Subsystem of AGORA2 Bifidobacterium breve MCC 1605, a genome-scale metabolic model of Bifidobacterium breve MCC 1605, version 2.01. It holds 3 reactions and 1 gene.

reaction | equation | compartment | EC | gene rule | PMID
Aminobutyraldehyde Dehydrogenase | 4-Aminobutanal + H2O + NAD+ -> 4-Aminobutanoate + 2 H+ + NADH | cytosol | 1.2.1.-, 1.2.1.19, 1.2.1.3 | BBM1605_RS06200 | -
4-Aminobutyraldehyde:nad[c]+ oxidoreductase | 4-Aminobutanal + H2O + NADP+ <-> 4-Aminobutanoate + 2 H+ + NADPH | cytosol | 1.2.1.3 | BBM1605_RS06200 | -
Beta-Aminopropion Aldehyde:NAD+ Oxidoreductase | beta-Aminopropion aldehyde + H2O + NAD+ -> beta-alanine + 2 H+ + NADH | cytosol | - | BBM1605_RS06200 | -